Carbon metabolism - Butyrivibrio fibrisolvens
KEGG pathway bfi01200
Organism: Butyrivibrio fibrisolvens (Prokaryotes > Bacteria > Clostridia > Butyrivibrio)
Derived from the reference map by orthology, which does not show that the pathway is active here.
Class: Pathway map

Carbon metabolism is the most basic aspect of life. This map presents an overall view of central carbon metabolism, where the number of carbons is shown for each compound denoted by a circle, excluding a cofactor (CoA, CoM, THF, or THMPT) that is replaced by an asterisk. The map contains carbon utilization pathways of glycolysis (map00010), pentose phosphate pathway (map00030), and citrate cycle (map00020), and six known carbon fixation pathways (map00710 and map00720) as well as some pathways of methane metabolism (map00680). The six carbon fixation pathways are: (1) reductive pentose phosphate cycle (Calvin cycle) in plants and cyanobacteria that perform oxygenic photosynthesis, (2) reductive citrate cycle in photosynthetic green sulfur bacteria and some chemolithoautotrophs, (3) 3-hydroxypropionate bi-cycle in photosynthetic green nonsulfur bacteria, two variants of 4-hydroxybutyrate pathways in Crenarchaeota called (4) hydroxypropionate-hydroxybutyrate cycle and (5) dicarboxylate-hydroxybutyrate cycle, and (6) reductive acetyl-CoA pathway in methanogenic bacteria.

## Pentose phosphate pathway, non-oxidative phase, fructose-6P => ribose-5P (module M00007, complete in this genome)
(1) D-Fructose 6-phosphate + D-Glyceraldehyde 3-phosphate <=> D-Erythrose 4-phosphate + D-Xylulose 5-phosphate (R01067, EC 2.2.1.1). Catalysed by transketolase: CIY_06850, CIY_06860.
(2) D-Erythrose 4-phosphate + D-Fructose 6-phosphate <=> Sedoheptulose 7-phosphate + D-Glyceraldehyde 3-phosphate. Sedoheptulose 7-phosphate + D-Glyceraldehyde 3-phosphate <=> D-Erythrose 4-phosphate + D-Fructose 6-phosphate (R08575, EC 2.2.1.2). Catalysed by transaldolase: CIY_08310.
(3) Sedoheptulose 7-phosphate + D-Glyceraldehyde 3-phosphate <=> D-Ribose 5-phosphate + D-Xylulose 5-phosphate (R01641, EC 2.2.1.1). Catalysed by transketolase: CIY_06850, CIY_06860.
(4) D-Xylulose 5-phosphate <=> D-Ribulose 5-phosphate. D-Ribulose 5-phosphate <=> D-Xylulose 5-phosphate (R01529, EC 5.1.3.1). Catalysed by ribulose-phosphate 3-epimerase: CIY_06330, CIY_08730.
(5) D-Ribulose 5-phosphate <=> D-Ribose 5-phosphate. D-Ribose 5-phosphate <=> D-Ribulose 5-phosphate (R01056, EC 5.3.1.6). Catalysed by ribose 5-phosphate isomerase B: CIY_10310, CIY_34780.

## Serine biosynthesis, glycerate-3P => serine (module M00020, complete in this genome)
(1) 3-Phospho-D-glycerate => 3-Phosphonooxypyruvate. 3-Phospho-D-glycerate + NAD+ <=> 3-Phosphonooxypyruvate + NADH + H+ (R01513, EC 1.1.1.95). Catalysed by D-3-phosphoglycerate dehydrogenase / 2-oxoglutarate reductase: CIY_33220.
(2) 3-Phosphonooxypyruvate => O-Phospho-L-serine. O-Phospho-L-serine + 2-Oxoglutarate <=> 3-Phosphonooxypyruvate + L-Glutamate (R04173, EC 2.6.1.52). Catalysed by phosphoserine aminotransferase: CIY_33230.
(3) O-Phospho-L-serine => L-Serine. O-Phospho-L-serine + H2O <=> L-Serine + Orthophosphate (R00582, EC 3.1.3.3). Catalysed by phosphoserine / homoserine phosphotransferase: CIY_02430.

## Cysteine biosynthesis, serine => cysteine (module M00021, complete in this genome)
(1) L-Serine => O-Acetyl-L-serine. L-Serine + Acetyl-CoA <=> O-Acetyl-L-serine + CoA (R00586, EC 2.3.1.30). Catalysed by serine O-acetyltransferase: CIY_03320, CIY_28340.
(2) O-Acetyl-L-serine + Hydrogen sulfide => L-Cysteine. O-Acetyl-L-serine + Hydrogen sulfide <=> L-Cysteine + Acetate (R00897, EC 2.5.1.47). Catalysed by cysteine synthase: CIY_11960.

## Phosphate acetyltransferase-acetate kinase pathway, acetyl-CoA => acetate (module M00579, complete in this genome)
(1) Acetyl-CoA <=> Acetyl phosphate. Acetyl-CoA + Orthophosphate <=> CoA + Acetyl phosphate (R00230, EC 2.3.1.8). Catalysed by phosphate acetyltransferase: CIY_33590.
(2) Acetyl phosphate <=> Acetate. ATP + Acetate <=> ADP + Acetyl phosphate (R00315, EC 2.7.2.1). Catalysed by acetate kinase: CIY_20620.

## Reductive pentose phosphate cycle (Calvin cycle) (module M00165, partly present)
(1) CO2 + D-Ribulose 1,5-bisphosphate => 3-Phospho-D-glycerate. Reaction R00024. No gene is listed for this step.
(2) 3-Phospho-D-glycerate <=> 3-Phospho-D-glyceroyl phosphate. ATP + 3-Phospho-D-glycerate <=> ADP + 3-Phospho-D-glyceroyl phosphate (R01512, EC 2.7.2.3). Catalysed by phosphoglycerate kinase: CIY_14540.
(3) 3-Phospho-D-glyceroyl phosphate <=> D-Glyceraldehyde 3-phosphate. D-Glyceraldehyde 3-phosphate + Orthophosphate + NAD+ <=> 3-Phospho-D-glyceroyl phosphate + NADH + H+ (R01061, EC 1.2.1.12). Catalysed by glyceraldehyde 3-phosphate dehydrogenase (phosphorylating): CIY_14530.
(4) D-Glyceraldehyde 3-phosphate <=> Glycerone phosphate (R01015, EC 5.3.1.1). Catalysed by triosephosphate isomerase (TIM): CIY_14550.
(5) D-Glyceraldehyde 3-phosphate + Glycerone phosphate <=> D-Fructose 1,6-bisphosphate. D-Fructose 1,6-bisphosphate <=> Glycerone phosphate + D-Glyceraldehyde 3-phosphate (R01068, EC 4.1.2.13). Catalysed by fructose-bisphosphate aldolase, class II: CIY_02630.
(6) D-Fructose 1,6-bisphosphate => D-Fructose 6-phosphate. Reaction R00762. No gene is listed for this step.
(7) D-Fructose 6-phosphate + D-Glyceraldehyde 3-phosphate <=> D-Erythrose 4-phosphate + D-Xylulose 5-phosphate. Reaction R01067 (CIY_06850, CIY_06860), as in step 1 of module M00007.
(8) D-Erythrose 4-phosphate + Glycerone phosphate => Sedoheptulose 1,7-bisphosphate. Sedoheptulose 1,7-bisphosphate <=> Glycerone phosphate + D-Erythrose 4-phosphate (R01829, EC 4.1.2.13). Catalysed by fructose-bisphosphate aldolase, class II: CIY_02630.
(9) From the product of step 7: D-Erythrose 4-phosphate + D-Fructose 6-phosphate <=> Sedoheptulose 7-phosphate + D-Glyceraldehyde 3-phosphate. Reaction R08575 (CIY_08310), as in step 2 of module M00007.
(10) From the product of step 8: Sedoheptulose 1,7-bisphosphate => Sedoheptulose 7-phosphate. Reaction R01845. No gene is listed for this step.
(11) Sedoheptulose 7-phosphate + D-Glyceraldehyde 3-phosphate <=> D-Ribose 5-phosphate + D-Xylulose 5-phosphate. Reaction R01641 (CIY_06850, CIY_06860), as in step 3 of module M00007.
(12) D-Ribose 5-phosphate <=> D-Ribulose 5-phosphate. Reaction R01056 (CIY_10310, CIY_34780), as in step 5 of module M00007.
(13) From the product of step 11: D-Xylulose 5-phosphate <=> D-Ribulose 5-phosphate. Reaction R01529 (CIY_06330, CIY_08730), as in step 4 of module M00007.
(14) D-Ribulose 5-phosphate => D-Ribulose 1,5-bisphosphate. Reaction R01523. No gene is listed for this step.

## Glycolysis (Embden-Meyerhof pathway), glucose => pyruvate (module M00001, partly present)
(1) alpha-D-Glucose => alpha-D-Glucose 6-phosphate. ATP + alpha-D-Glucose <=> ADP + alpha-D-Glucose 6-phosphate (R01786, EC 2.7.1.2). Catalysed by glucokinase: CIY_06820.
(2) alpha-D-Glucose 6-phosphate <=> D-Fructose 6-phosphate (R13199, EC 5.3.1.9). Catalysed by glucose-6-phosphate isomerase: CIY_28610.
(3) D-Fructose 6-phosphate => D-Fructose 1,6-bisphosphate. ATP + D-Fructose 6-phosphate <=> ADP + D-Fructose 1,6-bisphosphate (R00756, EC 2.7.1.11). Catalysed by 6-phosphofructokinase 1: CIY_25040; ATP-dependent phosphofructokinase / diphosphate-dependent phosphofructokinase: CIY_29440, CIY_31360, CIY_33570.
(4) D-Fructose 1,6-bisphosphate <=> Glycerone phosphate + D-Glyceraldehyde 3-phosphate. Reaction R01068 (CIY_02630), as in step 5 of module M00165.
(5) Glycerone phosphate <=> D-Glyceraldehyde 3-phosphate. Reaction R01015 (CIY_14550), as in step 4 of module M00165.
(6) D-Glyceraldehyde 3-phosphate <=> 3-Phospho-D-glyceroyl phosphate. Reaction R01061 (CIY_14530), as in step 3 of module M00165.
(7) 3-Phospho-D-glyceroyl phosphate <=> 3-Phospho-D-glycerate. Reaction R01512 (CIY_14540), as in step 2 of module M00165.
(8) 3-Phospho-D-glycerate <=> 2-Phospho-D-glycerate. 2-Phospho-D-glycerate <=> 3-Phospho-D-glycerate (R01518, EC 5.4.2.12). Catalysed by 2,3-bisphosphoglycerate-independent phosphoglycerate mutase: CIY_14580.
(9) 2-Phospho-D-glycerate <=> Phosphoenolpyruvate. Reaction R00658. No gene is listed for this step.
(10) Phosphoenolpyruvate => Pyruvate. ATP + Pyruvate <=> ADP + Phosphoenolpyruvate (R00200, EC 2.7.1.40). Catalysed by pyruvate kinase: CIY_09180.

## Semi-phosphorylative Entner-Doudoroff pathway, gluconate => glycerate-3P (module M00308, partly present)
(1) D-Gluconic acid => 2-Dehydro-3-deoxy-D-gluconate. Reaction R01538. No gene is listed for this step.
(2) 2-Dehydro-3-deoxy-D-gluconate => 2-Dehydro-3-deoxy-6-phospho-D-gluconate. ATP + 2-Dehydro-3-deoxy-D-gluconate <=> ADP + 2-Dehydro-3-deoxy-6-phospho-D-gluconate (R01541, EC 2.7.1.45). Catalysed by 2-dehydro-3-deoxygluconokinase: CIY_24150.
(3) 2-Dehydro-3-deoxy-6-phospho-D-gluconate <=> D-Glyceraldehyde 3-phosphate + Pyruvate (R05605, EC 4.1.2.14). Catalysed by 2-dehydro-3-deoxyphosphogluconate aldolase / (4S)-4-hydroxy-2-oxoglutarate aldolase: CIY_24190.
(4) D-Glyceraldehyde 3-phosphate <=> 3-Phospho-D-glyceroyl phosphate. Reaction R01061 (CIY_14530), as in step 3 of module M00165.
(5) 3-Phospho-D-glyceroyl phosphate <=> 3-Phospho-D-glycerate. Reaction R01512 (CIY_14540), as in step 2 of module M00165.

## Citrate cycle, first carbon oxidation, oxaloacetate => 2-oxoglutarate (module M00010, partly present)
(1) Oxaloacetate + Acetyl-CoA <=> Citrate. Citrate + CoA <=> Acetyl-CoA + H2O + Oxaloacetate (R00351, EC 2.3.3.5). Catalysed by 2-methylcitrate synthase: CIY_14810.
(2) Citrate => Isocitrate. Reaction R01325 then R01900 or R01324. No gene is listed for this step.
(3) Isocitrate => 2-Oxoglutarate. Isocitrate + NADP+ <=> Oxalosuccinate + NADPH + H+ (R01899, EC 1.1.1.42). Catalysed by isocitrate dehydrogenase: CIY_17990. Then: Oxalosuccinate <=> 2-Oxoglutarate + CO2 (R00268, EC 1.1.1.42). Catalysed by isocitrate dehydrogenase: CIY_17990. Alternatively: Isocitrate + NADP+ <=> 2-Oxoglutarate + CO2 + NADPH + H+ (R00267, EC 1.1.1.42). Catalysed by isocitrate dehydrogenase: CIY_17990.

## Further reactions
Acetyl-CoA => Malonyl-CoA. ATP + Acetyl-CoA + HCO3- <=> ADP + Orthophosphate + Malonyl-CoA (R00742, EC 6.4.1.2). Catalysed by acetyl-CoA carboxylase, biotin carboxylase subunit: CIY_07700; acetyl-CoA carboxylase carboxyl transferase subunit alpha: CIY_07730; acetyl-CoA carboxylase carboxyl transferase subunit beta: CIY_07720; acetyl-CoA carboxylase biotin carboxyl carrier protein: CIY_07690.
Fumarate <=> (S)-Malate. (S)-Malate <=> Fumarate + H2O (R01082, EC 4.2.1.2). Catalysed by fumarate hydratase subunit alpha: CIY_30660; fumarate hydratase subunit beta: CIY_30670.
Crotonoyl-CoA <=> (S)-3-Hydroxybutanoyl-CoA. (S)-3-Hydroxybutanoyl-CoA <=> Crotonoyl-CoA + H2O (R03026, EC 4.2.1.150). Catalysed by short-chain-enoyl-CoA hydratase: CIY_00370.
Acetoacetyl-CoA <=> Acetyl-CoA. 2 Acetyl-CoA <=> CoA + Acetoacetyl-CoA (R00238, EC 2.3.1.9). Catalysed by acetyl-CoA C-acetyltransferase: CIY_01200.
Acetyl-CoA <=> Pyruvate. 2 Reduced ferredoxin + Acetyl-CoA + CO2 + 2 H+ <=> 2 Oxidized ferredoxin + Pyruvate + CoA (R01196, EC 1.2.7.1). Catalysed by pyruvate-ferredoxin/flavodoxin oxidoreductase: CIY_10260.
Acetyl-CoA <=> Pyruvate. Pyruvate + CoA + Oxidized flavodoxin <=> Acetyl-CoA + CO2 + Reduced flavodoxin (R10866, EC 1.2.8.1). Catalysed by pyruvate-ferredoxin/flavodoxin oxidoreductase: CIY_10260.
Pyruvate => Phosphoenolpyruvate. ATP + Pyruvate + Orthophosphate <=> AMP + Phosphoenolpyruvate + Diphosphate (R00206, EC 2.7.9.1). Catalysed by pyruvate, orthophosphate dikinase: CIY_13020.
Glycine => L-Serine. 5,10-Methylenetetrahydrofolate + Glycine + H2O <=> Tetrahydrofolate + L-Serine (R00945, EC 2.1.2.1). Catalysed by glycine hydroxymethyltransferase: CIY_09420.
D-Glucono-1,5-lactone 6-phosphate => 6-Phospho-D-gluconate. D-Glucono-1,5-lactone 6-phosphate + H2O <=> 6-Phospho-D-gluconate (R02035, EC 3.1.1.31). Catalysed by 6-phosphogluconolactonase: CIY_17330.
(S)-Malate <=> Pyruvate. (S)-Malate + NAD+ <=> Pyruvate + CO2 + NADH + H+ (R00214, EC 1.1.1.38). Catalysed by malate dehydrogenase (oxaloacetate-decarboxylating): CIY_33080.
Formate + Tetrahydrofolate => 10-Formyltetrahydrofolate. Tetrahydrofolate + Formate + ATP <=> ADP + Orthophosphate + 10-Formyltetrahydrofolate (R00943, EC 6.3.4.3). Catalysed by formate--tetrahydrofolate ligase: CIY_19760.
10-Formyltetrahydrofolate => 5,10-Methenyltetrahydrofolate. 5,10-Methenyltetrahydrofolate + H2O <=> 10-Formyltetrahydrofolate + H+ (R01655, EC 3.5.4.9). Catalysed by methylenetetrahydrofolate dehydrogenase (NADP+) / methenyltetrahydrofolate cyclohydrolase: CIY_22080.
5,10-Methenyltetrahydrofolate => 5,10-Methylenetetrahydrofolate. 5,10-Methylenetetrahydrofolate + NADP+ <=> 5,10-Methenyltetrahydrofolate + NADPH (R01220, EC 1.5.1.5). Catalysed by methylenetetrahydrofolate dehydrogenase (NADP+) / methenyltetrahydrofolate cyclohydrolase: CIY_22080.
5,10-Methylenetetrahydrofolate => 5-Methyltetrahydrofolate. 5-Methyltetrahydrofolate + NAD+ <=> 5,10-Methylenetetrahydrofolate + NADH + H+ (R07168, EC 1.5.1.54). Catalysed by methylenetetrahydrofolate reductase (NADH): CIY_03310.
Propanoyl-CoA => Propenoyl-CoA. Electron-transferring flavoprotein + Propanoyl-CoA <=> Reduced electron-transferring flavoprotein + Propenoyl-CoA (R04432, EC 1.3.8.1). Catalysed by butyryl-CoA dehydrogenase: CIY_01180.
Oxaloacetate => Phosphoenolpyruvate. ATP + Oxaloacetate <=> ADP + Phosphoenolpyruvate + CO2 (R00341, EC 4.1.1.49). Catalysed by phosphoenolpyruvate carboxykinase (ATP): CIY_14820.
D-Ribose 5-phosphate <=> 5-Phospho-alpha-D-ribose 1-diphosphate. ATP + D-Ribose 5-phosphate <=> AMP + 5-Phospho-alpha-D-ribose 1-diphosphate (R01049, EC 2.7.6.1). Catalysed by ribose-phosphate pyrophosphokinase: CIY_06670.
Butanoyl-CoA => Crotonoyl-CoA. Butanoyl-CoA + FAD <=> FADH2 + Crotonoyl-CoA (R01175, EC 1.3.8.1). Catalysed by butyryl-CoA dehydrogenase: CIY_01180.
(S)-3-Hydroxybutanoyl-CoA <=> Acetoacetyl-CoA. (S)-3-Hydroxybutanoyl-CoA + NADP+ <=> Acetoacetyl-CoA + NADPH + H+ (R01976, EC 1.1.1.157). Catalysed by 3-hydroxybutyryl-CoA dehydrogenase: CIY_01190.
alpha-D-Glucose 6-phosphate <=> beta-D-Fructose 6-phosphate (R02740, EC 5.3.1.9). Catalysed by glucose-6-phosphate isomerase: CIY_28610.
L-Serine => Ammonia + Pyruvate. L-Serine <=> Pyruvate + Ammonia (R00220, EC 4.3.1.17, 4.3.1.19). Catalysed by L-serine dehydratase: CIY_23670, CIY_23720; threonine dehydratase: CIY_20500.
Ammonia => Carbamoyl phosphate. ATP + Ammonia + HCO3- <=> ADP + Carbamoyl phosphate + H2O (R00150, EC 2.7.2.2). Catalysed by carbamate kinase: CIY_26230.

## Modules complete in this genome
Serine biosynthesis, glycerate-3P => serine (M00020)
Cysteine biosynthesis, serine => cysteine (M00021)
PRPP biosynthesis, ribose-5P => PRPP (M00005)
Pentose phosphate pathway, non-oxidative phase, fructose-6P => ribose-5P (M00007)
Phosphate acetyltransferase-acetate kinase pathway, acetyl-CoA => acetate (M00579)
Pyruvate oxidation, pyruvate => acetyl-CoA (M00307)
